Pentose and glucuronate interconversions - Bacillus megaterium WSH-002
KEGG pathway bmh00040
Organism: Bacillus megaterium WSH-002 (Prokaryotes > Bacteria > Bacilli > Priestia)
Derived from the reference map by orthology, which does not show that the pathway is active here.
Class: Metabolism > Carbohydrate metabolism

Galacturonate degradation, bacteria, galacturonate => pyruvate + glyceraldehyde-3P (module M00631, partly present)
1. D-Galacturonate <=> D-Tagaturonate (R01983, EC 5.3.1.12). Catalysed by glucuronate isomerase: BMWSH_1755, uxaC (BMWSH_3361).
2. D-Tagaturonate => D-Altronate. D-Altronate + NAD+ <=> D-Tagaturonate + NADH + H+ (R02555, EC 1.1.1.58). Catalysed by tagaturonate reductase: BMWSH_3358.
3. D-Altronate => 2-Dehydro-3-deoxy-D-gluconate. D-Altronate <=> 2-Dehydro-3-deoxy-D-gluconate + H2O (R01540, EC 4.2.1.7). Catalysed by altronate hydrolase: uxaA (BMWSH_3357).
4. 2-Dehydro-3-deoxy-D-gluconate <=> 2-Dehydro-3-deoxy-6-phospho-D-gluconate. Reaction R01541. No gene is listed for this step.
5. 2-Dehydro-3-deoxy-6-phospho-D-gluconate <=> Pyruvate + D-Glyceraldehyde 3-phosphate. 2-Dehydro-3-deoxy-6-phospho-D-gluconate <=> D-Glyceraldehyde 3-phosphate + Pyruvate (R05605, EC 4.1.2.14). Catalysed by 2-dehydro-3-deoxyphosphogluconate aldolase / (4S)-4-hydroxy-2-oxoglutarate aldolase: BMWSH_2236, BMWSH_3191.

Further reactions
  UDP-glucose <=> UDP-glucuronate. UDP-glucose + H2O + 2 NAD+ <=> UDP-glucuronate + 2 NADH + 2 H+ (R00286, EC 1.1.1.22). Catalysed by UDPglucose 6-dehydrogenase: ugd (BMWSH_4111).
  D-Xylulose <=> D-Xylulose 5-phosphate. ATP + D-Xylulose <=> ADP + D-Xylulose 5-phosphate (R01639, EC 2.7.1.17). Catalysed by xylulokinase: xylB (BMWSH_3194).
  D-Glucose 1-phosphate => UDP-glucose. UTP + D-Glucose 1-phosphate <=> Diphosphate + UDP-glucose (R00289, EC 2.7.7.9). Catalysed by UTP--glucose-1-phosphate uridylyltransferase: galU (BMWSH_0148), BMWSH_3719, yngB (BMWSH_3139).
  D-Glucuronate <=> D-Fructuronate (R01482, EC 5.3.1.12). Catalysed by glucuronate isomerase: BMWSH_1755, uxaC.
  2,5-Dioxopentanoate => 2-Oxoglutarate. 2,5-Dioxopentanoate + NAD+ + H2O <=> 2-Oxoglutarate + NADH + H+ (R11768, EC 1.2.1.-). Catalysed by alpha-ketoglutaric semialdehyde dehydrogenase: BMWSH_2860.
  2-Dehydro-3-deoxy-D-gluconate <=> (4S)-4,6-Dihydroxy-2,5-dioxohexanoate. 2-Dehydro-3-deoxy-D-gluconate + NAD+ <=> (4S)-4,6-Dihydroxy-2,5-dioxohexanoate + NADH + H+ (R01542, EC 1.1.1.127). Catalysed by 2-dehydro-3-deoxy-D-gluconate 5-dehydrogenase: BMWSH_2373.
  D-Ribulose 5-phosphate <=> D-Xylulose 5-phosphate (R01529, EC 5.1.3.1). Catalysed by ribulose-phosphate 3-epimerase: rpe (BMWSH_0994).
  L-Arabinose <=> L-Ribulose (R01761, EC 5.3.1.4). Catalysed by L-arabinose isomerase: araA (BMWSH_1638).
  L-Ribulose 5-phosphate <=> D-Xylulose 5-phosphate (R05850, EC 5.1.3.4). Catalysed by L-ribulose-5-phosphate 4-epimerase: araD (BMWSH_1637).
